L_vaginalis (behzadk/ParaGEM): Carbohydrates and related molecules
Organism: an organism or community that the file does not name
3 reactions and 4 genes.
The model file names no subsystems; reactions are grouped by the subsystem or pathway that their identifiers have in BiGG, VMH, KEGG or MetaCyc, so a group may be only a fragment of its pathway.

- L-Arabinose + H+ + NADPH <=> NADP+ + L Arabinitol in the cytosol. Arabinose reductase (EC 1.1.1.2, 1.1.1.21), encoded by EEJ40256_1 or EEJ41221_1.
- ATP + D Gluconate => 6-Phospho-D-gluconate + ADP + H+ in the cytosol. Gluconokinase (EC 2.7.1.12), encoded by EEJ41506_1.
- Beta D glucose 6 phosphate <=> Beta D Glucose 1 phosphate in the cytosol. B phosphoglucomutase (EC 5.4.2.6), encoded by EEJ40591_1.

Genes: EEJ40256_1, EEJ41221_1, EEJ41506_1, EEJ40591_1